Methionine Metabolism in an organism or community that the file does not name
Subsystem of Model Exported from COBRA Toolbox (Apolinario8/UC_projeto), a genome-scale metabolic model of an organism or community that the file does not name. It holds 10 reactions and 12 genes.
The model file names no subsystems; reactions are grouped by the subsystem or pathway that their identifiers have in BiGG, VMH, KEGG or MetaCyc, so a group may be only a fragment of its pathway.

reaction | equation | compartment | EC | gene rule | PMID
1-aminocyclopropane-1-carboxylate synthase | S-Adenosyl-L-methionine -> 1-Aminocyclopropane-1-carboxylate + 5-Methylthioadenosine + H+ | cytoplasm | 4.4.1.14 | COBRAProtein431 | -
acireductone synthase | 2,3-diketo-5-methylthio-1-phosphopentane -> 2-Hydroxy-3-keto-5-methylthiopentenyl-1-phosphate + H+ | cytoplasm | 3.1.3.77, 5.3.2.5 | COBRAProtein367 | -
adenosylhomocysteinase, mitochondria | S-Adenosyl-L-homocysteine + H2O <-> Adenosine + L-Homocysteine | mitochondrion | 3.3.1.1 | COBRAProtein432 | -
5-methyltetrahydropteroyltriglutamate---homocysteine S-methyltransferase | H+ + L-Homocysteine + 5-Methyltetrahydropteroyltri-L-glutamate -> Tetrahydropteroyltri-L-glutamate + L-Methionine | mitochondrion | 2.1.1.14 | COBRAProtein440 | -
methionine adenosyltransferase, mitochondria | ATP + H2O + L-Methionine -> S-Adenosyl-L-methionine + H+ + Phosphate + Diphosphate | mitochondrion | 2.5.1.6 | COBRAProtein436 | -
O-acetyl-L-homoserine acetate-lyase | O-Acetyl-L-homoserine + Reduced thioredoxin + Thiosulfate -> Acetate + H+ + L-Homocysteine + HSO3 + Oxidized thioredoxin | chloroplast | 2.5.1.49 | (COBRAProtein206 and COBRAProtein214) or (COBRAProtein206 and COBRAProtein215) or (COBRAProtein206 and COBRAProtein217) or (COBRAProtein206 and COBRAProtein216) or (COBRAProtein206 and COBRAProtein218) | -
O-acetyl-L-homoserine:hydrogen sulfide S-(3-amino-3-carboxypropyl)transferase | O-Acetyl-L-homoserine + Hydrogen sulfide -> Acetate + L-Homocysteine | chloroplast | 2.5.1.49 | COBRAProtein206 | -
O-Acetyl-L-homoserine succinate-lyase | O-Acetyl-L-homoserine + L-Cysteine -> Acetate + L-Cystathionine + H+ | chloroplast | 2.5.1.48 | COBRAProtein206 | -
cystathionine beta-lyase | L-Cystathionine + H2O -> L-Homocysteine + Ammonium + Pyruvate | chloroplast | 4.4.1.8 | COBRAProtein212 | -
cystathione synthase | L-Cysteine + O-Phospho-L-homoserine -> L-Cystathionine + Phosphate | chloroplast | 4.2.1.22 | COBRAProtein206 | -